D-Glutamine and D-glutamate metabolism in Ligilactobacillus salivarius CECT 5713
Subsystem of Lactobacillus salivarius CECT 5713 (Tjmoutinho/Lactobacillus), a genome-scale metabolic model of Ligilactobacillus salivarius CECT 5713. It holds 3 reactions and 3 genes.
The model file names no subsystems; reactions are grouped by the subsystem or pathway that their identifiers have in BiGG, VMH, KEGG or MetaCyc, so a group may be only a fragment of its pathway.

- L-Glutamate <=> D-Glutamate in the cytosol. glutamate racemase (EC 5.1.1.3), encoded by 712961_._3_._peg_._555 or 712961_._3_._peg_._578.
- ATP + D-Glutamate + UDP-N-acetylmuramoyl-L-alanine => ADP + Phosphate + H+ + UDP-N-acetylmuramoyl-L-alanyl-D-glutamate in the cytosol. UDP-N-acetylmuramoyl-L-alanine:D-glutamate ligase(ADP-forming) (EC 6.3.2.9), encoded by 712961_._3_._peg_._785.
- ATP + L-Alanine + UDP-MurNAc => ADP + Phosphate + H+ + UDP-N-acetylmuramoyl-L-alanine in the cytosol. UDP-N-acetylmuramate:L-alanine ligase (ADP-forming) (EC 6.3.2.8), no gene assigned.